Lipids in an organism or community that the file does not name
Subsystem of iNdis (maureencarey/paradigm), a genome-scale metabolic model of an organism or community that the file does not name. It holds 10 reactions.
The model file names no subsystems; reactions are grouped by the subsystem or pathway that their identifiers have in BiGG, VMH, KEGG or MetaCyc, so a group may be only a fragment of its pathway.

- ATP + CoA + Fatty acid (Iso-C14:0) => AMP + Iso C140 CoA + Diphosphate in the cytoplasm. Fatty acid  CoA ligase  Iso C140, no gene assigned.
- ATP + CoA + Fatty acid (Anteiso-C15:0) => AMP + Anteiso C150 CoA + Diphosphate in the cytoplasm. Fatty acid  CoA ligase  anteiso C150, no gene assigned.
- ATP + CoA + Fatty acid (iso-C16:0) => AMP + Iso C160 CoA + Diphosphate in the cytoplasm. Fatty acid  CoA ligase  Iso C160, no gene assigned.
- ATP + CoA + Fatty acid (Iso-C17:0) => AMP + Iso C170 CoA + Diphosphate in the cytoplasm. Fatty acid  CoA ligase  Iso C170, no gene assigned.
- ATP + CoA + Fatty acid (Anteiso-C17:0) => AMP + Anteiso C170 CoA + Diphosphate in the cytoplasm. Fatty acid  CoA ligase  anteiso C170, no gene assigned.
- 0.01 1 2 diacyl sn glycerol 3 phosphate + CTP + H+ => 0.01 CDPdiacylglycerol B subtilis + Diphosphate in the cytoplasm. Phosphatidate cytidylyltransferase, no gene assigned.
- ATP + CoA + Fatty acid (Anteiso-C17:1) => AMP + Anteiso C171 CoA + Diphosphate in the cytoplasm. Fatty acid  CoA ligase  anteiso C171, no gene assigned.
- ATP + CoA + Fatty acid (Iso-C16:1) => AMP + Iso C161 CoA + Diphosphate in the cytoplasm. Fatty acid  CoA ligase  Iso C161, no gene assigned.
- ATP + CoA + Fatty acid (Iso-C15:0) => AMP + Iso C150 CoA + Diphosphate in the cytoplasm. Fatty acid  CoA ligase  Iso C150, no gene assigned.
- ATP + CoA + Fatty acid (Iso-C17:1) => AMP + Iso C171 CoA + Diphosphate in the cytoplasm. Fatty acid  CoA ligase  Iso C171, no gene assigned.